1527607.0 (lanl/friendlyNets): 6-hydroxymethyl-dihydropterin diphosphate biosynthesis II (Methanocaldococcus)
Organism: Oryzisolibacter propanilivorax
3 reactions.
The model file names no subsystems; reactions are grouped by the subsystem or pathway that their identifiers have in BiGG, VMH, KEGG or MetaCyc, so a group may be only a fragment of its pathway.

1. GTP cyclohydrolase IV, EC 3.5.4.39
   H2O + GTP => PPi + Formate + 2 H+ + (4R)-4-[(S)-(2-amino-4-oxo-3,4,7,8-tetrahydropteridin-6-yl)(hydroxy)methyl]-1,3,2-dioxaphospholan-2-olate 2-oxide  (cytosol)

2. 7,8-dihydroneopterin 2',3'-cyclic phosphate 2'-phosphodiesterase
   (4R)-4-[(S)-(2-amino-4-oxo-3,4,7,8-tetrahydropteridin-6-yl)(hydroxy)methyl]-1,3,2-dioxaphospholan-2-olate 2-oxide + H2O => (1S,2R)-1-(2-amino-4-oxo-3,4,7,8-tetrahydropteridin-6-yl)-1,3-dihydroxypropan-2-yl phosphate + H+  (cytosol)

3. RXN-12358, EC 3.6.1.-
   H2O + (1S,2R)-1-(2-amino-4-oxo-3,4,7,8-tetrahydropteridin-6-yl)-1,3-dihydroxypropan-2-yl phosphate => Phosphate + Dihydroneopterin  (cytosol)